C_beijerinckii_791 (DriesClose/Validation-PaRMMoSaHN): ricinoleate biosynthesis
Organism: an organism or community that the file does not name
4 reactions and 1 gene.

1. CDP-choline:1,2-diacyl-sn-glycerol cholinephosphotransferase, EC 2.7.8.2, 2.7.8.16
   CDPcholine + 1,2-Diacyl-sn-glycerol → H+ + CMP + Lecithin  (cytosol)
   Genes: HFBJIN_07560

2. CDP-choline:1-alkyl-2-acetylglycerol cholinephosphotransferase, EC 2.7.8.2, 2.7.8.16
   CDPcholine + 1-Alkyl-2-acetyl-sn-glycerol ⇌ H+ + CMP + 2-Acetyl-1-alkyl-sn-glycero-3-phosphocholine  (cytosol)
   Genes: HFBJIN_07560

3. CMP-N-trimethyl-2-aminoethylphosphonate:1,2-diacylglycerol cholinephosphotransferase, EC 2.7.8.2, 2.7.8.16
   CMP-2-trimethylaminoethylphosphonate + 1,2-Diacyl-sn-glycerol ⇌ H+ + CMP + Diacylglyceryl-2-trimethylaminoethylphosphonate  (cytosol)
   Genes: HFBJIN_07560

4. rxn07266, EC 2.7.8.2, 2.7.8.16
   CDPcholine + 1-Alkyl-2-acylglycerol ⇌ H+ + CMP + 1-Radyl-2-acyl-sn-glycero-3-phosphocholine  (cytosol)
   Genes: HFBJIN_07560